A KEGG organism pathway
Organism: Leptospirillum ferriphilum YSK (Prokaryotes > Bacteria > Nitrospirota > Leptospirillum)
The steps and any description are KEGG's general ones. This genome's genes are matched to them by orthology.

[Reaction sequence 1 (genes listed for only part of it)]
1. UDP-N-acetyl-alpha-D-glucosamine => UDP-3-O-(3-hydroxytetradecanoyl)-N-acetylglucosamine. (3R)-3-Hydroxytetradecanoyl-[acyl-carrier protein] + UDP-N-acetyl-alpha-D-glucosamine <=> Acyl-carrier protein + UDP-3-O-(3-hydroxytetradecanoyl)-N-acetylglucosamine (R04567, EC 2.3.1.129). Catalysed by UDP-N-acetylglucosamine acyltransferase: Y981_05885, Y981_06265.
2. UDP-3-O-(3-hydroxytetradecanoyl)-N-acetylglucosamine => UDP-3-O-(3-hydroxytetradecanoyl)-D-glucosamine. UDP-3-O-(3-hydroxytetradecanoyl)-N-acetylglucosamine + H2O <=> UDP-3-O-(3-hydroxytetradecanoyl)-D-glucosamine + Acetate (R04587, EC 3.5.1.108). Catalysed by UDP-3-O-[3-hydroxymyristoyl] N-acetylglucosamine deacetylase: Y981_12775.
3. UDP-3-O-(3-hydroxytetradecanoyl)-D-glucosamine => UDP-2,3-bis(3-hydroxytetradecanoyl)glucosamine. UDP-3-O-(3-hydroxytetradecanoyl)-D-glucosamine + (3R)-3-Hydroxytetradecanoyl-[acyl-carrier protein] <=> UDP-2,3-bis(3-hydroxytetradecanoyl)glucosamine + Acyl-carrier protein (R04550, EC 2.3.1.191). Catalysed by UDP-3-O-[3-hydroxymyristoyl] glucosamine N-acyltransferase: Y981_05875.
4. UDP-2,3-bis(3-hydroxytetradecanoyl)glucosamine => Lipid X. UDP-2,3-bis(3-hydroxytetradecanoyl)glucosamine + H2O <=> UMP + Lipid X (R04549, EC 3.6.1.54). Catalysed by UDP-2,3-diacylglucosamine hydrolase: Y981_05890.
5. UDP-2,3-bis(3-hydroxytetradecanoyl)glucosamine + Lipid X => Lipid A disaccharide. UDP-2,3-bis(3-hydroxytetradecanoyl)glucosamine + Lipid X <=> UDP + Lipid A disaccharide (R04606, EC 2.4.1.182). Catalysed by lipid-A-disaccharide synthase: Y981_05900.
6. Lipid A disaccharide => 2,3,2'3'-Tetrakis(3-hydroxytetradecanoyl)-D-glucosaminyl-1,6-beta-D-glucosamine 1,4'-bisphosphate. ATP + Lipid A disaccharide <=> ADP + 2,3,2'3'-Tetrakis(3-hydroxytetradecanoyl)-D-glucosaminyl-1,6-beta-D-glucosamine 1,4'-bisphosphate (R04657, EC 2.7.1.130). Catalysed by tetraacyldisaccharide 4'-kinase: Y981_05920.
7. 2,3,2'3'-Tetrakis(3-hydroxytetradecanoyl)-D-glucosaminyl-1,6-beta-D-glucosamine 1,4'-bisphosphate => 3-Deoxy-D-manno-octulosonyl-lipid IV(A). 2,3,2'3'-Tetrakis(3-hydroxytetradecanoyl)-D-glucosaminyl-1,6-beta-D-glucosamine 1,4'-bisphosphate + CMP-3-deoxy-D-manno-octulosonate <=> 3-Deoxy-D-manno-octulosonyl-lipid IV(A) + CMP (R04658, EC 2.4.99.12). Catalysed by 3-deoxy-D-manno-octulosonic-acid transferase: Y981_05915.
8. 3-Deoxy-D-manno-octulosonyl-lipid IV(A) => KDO2-lipid IVA. 3-Deoxy-D-manno-octulosonyl-lipid IV(A) + CMP-3-deoxy-D-manno-octulosonate <=> KDO2-lipid IVA + CMP (R05074, EC 2.4.99.13). Catalysed by 3-deoxy-D-manno-octulosonic-acid transferase: Y981_05915.
9. KDO2-lipid IVA => Lauroyl-KDO2-lipid IV(A). Dodecanoyl-[acyl-carrier protein] + KDO2-lipid IVA <=> Lauroyl-KDO2-lipid IV(A) + Acyl-carrier protein (R05146, EC 2.3.1.241). Catalysed by Kdo2-lipid IVA lauroyltransferase/acyltransferase: Y981_05925.
10. Lauroyl-KDO2-lipid IV(A) => KDO2-lipid A. Reaction R05075. No gene is listed for this step.

[Further reactions]
* Octadecanoyl-[acyl-carrier protein] + H. pylori KDO2-lipid IVA <=> Stearoyl-KDO2-lipid IVA + Acyl-carrier protein (R12193, EC 2.3.1.-). Catalysed by Kdo2-lipid IVA lauroyltransferase/acyltransferase: Y981_05925.
* 3-Deoxy-D-manno-octulosonyl-lipid IV(A) + CMP-3-deoxy-D-manno-octulosonate <=> Di[3-deoxy-D-manno-octulosonyl]-lipid IV(A) + CMP (R06285, EC 2.4.99.13). Catalysed by 3-deoxy-D-manno-octulosonic-acid transferase: Y981_05915.

[Other genes on the map]
* Y981_05940: hypothetical protein [K02841; EC 2.4.99.23]
* Y981_06000: hypothetical protein [K02843; EC 2.4.99.24]

This pathway is Lipopolysaccharide biosynthesis - Leptospirillum ferriphilum YSK.
KEGG pathway lfp00540
Class: Metabolism > Glycan biosynthesis and metabolism
